Tetrahydrobiopterin metabolism in Helicobacter pylori Shi112
Subsystem of AGORA2 Helicobacter pylori Shi112, a genome-scale metabolic model of Helicobacter pylori Shi112, version 2.01. It holds 3 reactions and 3 genes.
Reactions are grouped by the subsystem they have in other AGORA2 strains.

reaction | equation | compartment | EC | gene rule | PMID
DHPR: 6, 7-Dihydropteridine Reductase | 6,7-dihydrobiopterin + proton + Nicotinamide adenine dinucleotide - reduced → Nicotinamide adenine dinucleotide + 5,6,7,8-tetrahydrobiopterin | cytoplasm | 1.5.1.34 | HPSH112_RS04870 or HPSH112_RS03715 | -
GTPCI: GTP Cyclohydrolase I | GTP + Water → 7,8-dihydroneopterin 3-triphosphate(4-) + Formate + proton | cytoplasm | 3.5.4.16 | 1163740.3.978_1.peg | -
r0398: NADPH:6, 7-Dihydropteridine Oxidoreductase Ec:1.5.1.34 | 6,7-dihydrobiopterin + proton + Nicotinamide adenine dinucleotide phosphate - reduced → Nicotinamide adenine dinucleotide phosphate + 5,6,7,8-tetrahydrobiopterin | cytoplasm | - | HPSH112_RS03715 or HPSH112_RS04870 | -